One subsystem of filtered-Reactions.tbl (DriesClose/Validation-PaRMMoSaHN), a genome-scale metabolic model of an organism or community that the file does not name: 7 reactions and 1 gene.

- Glycerol-3-phosphate + Menaquinone 7 → Glycerone-phosphate + mql7 in the cytosol. glycerol-3-phosphate dehydrogenase (menaquinone 7) (EC 1.1.5.3), encoded by MAHDIM_07115.
- Glycerol-3-phosphate + Ubiquinone-8 → Glycerone-phosphate + Ubiquinol-8 in the cytosol. sn-glycerol 3-phosphate:ubiquinone-8 oxidoreductase (EC 1.1.5.3), encoded by MAHDIM_07115.
- Glycerol-3-phosphate + Menaquinone 8 → Glycerone-phosphate + Menaquinol 8 in the cytosol. glycerol-3-phosphate dehydrogenase (menaquinone-8) (EC 1.1.5.3), encoded by MAHDIM_07115.
- Glycerol-3-phosphate + 2-Demethylmenaquinone 8 → Glycerone-phosphate + 2-Demethylmenaquinol 8 in the cytosol. anaerobic glycerol-3-phosphate dehydrogenase (EC 1.1.5.3), encoded by MAHDIM_07115.
- Glycerol-3-phosphate + methylmenaquinone 7 → Glycerone-phosphate + methymenaquinol 7 in the cytosol. glycerol-3-phosphate dehydrogenase (methylmenaquinone 7) (EC 1.1.5.3), encoded by MAHDIM_07115.
- Glycerol-3-phosphate + Q → Glycerone-phosphate + QH2 in the cytosol. sn-glycerol 3-phosphate:ubiquinone oxidoreductase (EC 1.1.5.3), encoded by MAHDIM_07115.
- Glycerol-3-phosphate + Chinone → Glycerone-phosphate + Quinol in the cytosol. sn-glycerol 3-phosphate:quinone oxidoreductase (EC 1.1.5.3), encoded by MAHDIM_07115.

Subsystem: glycerol-3-phosphate to cytochrome bo oxidase electron transfer